De Novo Triacylglycerol Biosynthesis TG(20:1(11Z)/20:4(8Z,11Z,14Z,17Z)/20:3(5Z,8Z,11Z)) (SMP0155558)

Organism: Bos taurus
Category: Metabolite Pathway / Metabolic
Propagated by homology from SMP0022931

Summary
A triglyceride (TG, triacylglycerol, TAG, or triacylglyceride) is an ester derived from glycerol and three fatty acids. Triglycerides are the main constituents of body fat in humans and other animals, as well as vegetable fat. They are also present in the blood to enable the bidirectional transference of adipose fat and blood glucose from the liver, and are a major component of human skin oils. (Wikipedia) De novo biosynthesis of triglycerides is also known as the phosphatidic acid pathway, and it is mainly associated with the liver and adipose tissue. All membrane-localized enzymes are coloured dark green in the image. First, dihydroxyacetone phosphate (or glycerone phosphate) from glycolysis is used by the cytosolic enzyme glycerol-3-phosphate dehydrogenase [NAD(+)] to synthesize sn-glycerol 3-phosphate. Second, the mitochondrial outer membrane enzyme glycerol-3-phosphate acyltransferase esterifies an acyl-group to the sn-1 position of sn-glycerol 3-phosphate to form 1-acyl-sn-glycerol 3-phosphate (lysophosphatidic acid or LPA). The next three steps are localized to the endoplasmic reticulum membrane. The enzyme 1-acyl-sn-glycerol-3-phosphate acyltransferase converts LPA into phosphatidic acid (1,2-diacyl-sn-glycerol 3-phosphate) by esterifying an acyl-group to the sn-2 position of the glycerol backbone. Next, magnesium-dependent phosphatidate phosphatase catalyzes the conversion of phosphatidic acid into diacylglycerol. Last, the enzyme diacylglycerol O-acyltransferase synthesizes triacylglycerol from diacylglycerol and a fatty acyl-CoA.

Proteins
Glycerol-3-phosphate dehydrogenase [NAD(+)], cytoplasmic (GPD1, Q5EA88)

Metabolites
Coenzyme A; DG(20:1(11Z)/20:4(8Z,11Z,14Z,17Z)/0:0); Dihydroxyacetone phosphate; Eicosatetraenoyl-CoA; Glycerol 3-phosphate; Gondoyl-CoA; Hydrogen Ion; LysoPA(20:1(11Z)/0:0); Meadoyl-CoA; NAD; NADH; PA(20:1(11Z)/20:4(8Z,11Z,14Z,17Z)); Phosphate; TG(20:1(11Z)/20:4(8Z,11Z,14Z,17Z)/20:3(5Z,8Z,11Z)); Water

Reactions among these elements
1. Dihydroxyacetone phosphate + NADH => Glycerol 3-phosphate + NAD; catalyst: Glycerol-3-phosphate dehydrogenase [NAD(+)], cytoplasmic (GPD1)
2. Gondoyl-CoA + Glycerol 3-phosphate => Coenzyme A + LysoPA(20:1(11Z)/0:0); catalyst: Glycerol-3-phosphate acyltransferase (GNPAT)
3. LysoPA(20:1(11Z)/0:0) + Eicosatetraenoyl-CoA => Coenzyme A + PA(20:1(11Z)/20:4(8Z,11Z,14Z,17Z)); catalyst: 1-Acyl-sn-glycerol-3-phosphate acyltransferase (AGPAT1)
4. PA(20:1(11Z)/20:4(8Z,11Z,14Z,17Z)) + Water => DG(20:1(11Z)/20:4(8Z,11Z,14Z,17Z)/0:0) + Phosphate; catalyst: Phosphatidate phosphatase
5. DG(20:1(11Z)/20:4(8Z,11Z,14Z,17Z)/0:0) + Meadoyl-CoA => TG(20:1(11Z)/20:4(8Z,11Z,14Z,17Z)/20:3(5Z,8Z,11Z)) + Coenzyme A; catalyst: Diacylglycerol O-acyltransferase

References
PMID 16305752, PMID 16276094, PMID 11860120, PMID 19393038, PMID 11827942, PMID 12077321